One subsystem of 1249651.3 (emmamglass/PATHGENN), a genome-scale metabolic model of Ehrlichia chaffeensis str. Heartland: 4 reactions and 4 genes.
The model file names no subsystems; reactions are grouped by the subsystem or pathway that their identifiers have in BiGG, VMH, KEGG or MetaCyc, so a group may be only a fragment of its pathway.
Gene identifiers with a prefix, such as dao:Desac_2111, appear to be sequence matches in KEGG and can belong to other species.

1. Formate dehydrogenase (NADP+), EC 1.17.1.10, 1.2.1.43
   NADP + Formate => NADPH + CO2  (cytosol)
   Genes: dao:Desac_2111

2. Fructose-Bisphosphate Aldolase, Putative, EC 4.1.2.13
   Glycerone-phosphate + Glyceraldehyde3-phosphate <=> D-fructose-1,6-bisphosphate  (cytosol)
   Genes: ech:ECH_0097

3. Fructose-1,6-Bisphosphatase, Putative / D-Fructose-1,6-Bisphosphate 1-Phosphohydrolase, Putative / Fbpase, Putative, EC 3.1.3.11
   D-fructose-1,6-bisphosphate + H2O <=> D-fructose-6-phosphate + Phosphate  (cytosol)
   Genes: ech:ECH_0356

4. 5,10-methylenetetrahydromethanopterin:glycine hydroxymethyltransferase, EC 2.1.2.-, 2.1.2.1
   H4MPT + L-Serine <=> 5,10-Methylenetetrahydromethanopterin + H2O + Glycine  (cytosol)
   Genes: ech:ECH_0311

Genes: ech:ECH_0356, dao:Desac_2111, ech:ECH_0097, ech:ECH_0311

Subsystem: Methane metabolism